iCTH669 (Wheaties91/ctherm_tsacch_coculture): Propanoate metabolism
Organism: an organism or community that the file does not name
5 reactions and 11 genes.
The model file names no subsystems; reactions are grouped by the subsystem or pathway that their identifiers have in BiGG, VMH, KEGG or MetaCyc, so a group may be only a fragment of its pathway.

1. 2 HydroxybutyrateNAD oxidoreductase, EC 1.1.1.27
   2 Hydroxybutyrate c + NAD_c → 2 Oxobutyrate c + H plus c + NADH_c  (cytosol)
   Genes: GenBank_L__lactate_dehydrogenase_Clo1313_1878 or GenBank_L__lactate_dehydrogenase_Clo1313_1160

2. 2-oxobutanoate:ferredoxin 2-oxidoreductase (CoA-propanoylating), EC 1.2.7.1, 1.2.7.2
   2 Oxobutyrate c + CoA_c + 2 Oxidizedferredoxin_c → CO2_c + 2 Reducedferredoxin_c + H plus c + Propionyl CoA c  (cytosol)
   Genes: GenBank_pyruvate_flavodoxin/ferredoxin_oxidoreductase_domain_protein_Clo1313_0022 or GenBank_pyruvate_flavodoxin/ferredoxin_oxidoreductase_domain_protein_Clo1313_0384 or GenBank_thiamine_pyrophosphate_TPP__binding_domain__containing_protein_Clo1313_0023 or GenBank_thiamine_pyrophosphate_TPP__binding_domain__containing_protein_Clo1313_0385 or GenBank_pyruvate_ferredoxin/flavodoxin_oxidoreductase,_delta_subunit_Clo1313_0021 or GenBank_pyruvate/ketoisovalerate_oxidoreductase,_gamma_subunit_Clo1313_0020 or GenBank_pyruvate_ferredoxin/flavodoxin_oxidoreductase,_delta_subunit_Clo1313_0383 or GenBank_pyruvate/ketoisovalerate_oxidoreductase,_gamma_subunit_Clo1313_0382

3. Propionyladenylate:CoA propionyltransferase, EC 6.2.1.1, 6.2.1.17
   CoA_c + Propionyladenylate ⇌ AMP_c + H plus c + Propionyl CoA c  (cytosol)
   Genes: GenBank_AMP__dependent_synthetase_and_ligase_Clo1313_1686

4. propane-1,2-diol hydro-lyase, EC 4.2.1.28
   R 1 2 Propanediol c → H2O_c + Propanal_c  (cytosol)

5. Acetyl-CoA synthase (propionate), EC 6.2.1.1, 6.2.1.17
   ATP_c + Propionate_c + CoA_c → AMP_c + PPi_c + Propionyl CoA c  (cytosol)
   Genes: GenBank_AMP__dependent_synthetase_and_ligase_Clo1313_1686 Closed in the default model.